# Arginine biosynthesis - Helicobacter pylori SNT49
KEGG pathway hen00220
Organism: Helicobacter pylori SNT49 (Prokaryotes > Bacteria > Campylobacterota > Helicobacter)
Projected from a reference pathway through KEGG orthologs, so not all of it need apply to this organism.
Class: Metabolism > Amino acid metabolism

Reactions:
- Ammonia => L-Glutamine. ATP + L-Glutamate + Ammonia <=> ADP + Orthophosphate + L-Glutamine (R00253, EC 6.3.1.2). Catalysed by glutamine synthetase: HPSNT_02630.
- L-Glutamine => Carbamoyl phosphate. 2 ATP + L-Glutamine + HCO3- + H2O <=> 2 ADP + Orthophosphate + L-Glutamate + Carbamoyl phosphate (R00575, EC 6.3.5.5). Catalysed by carbamoyl-phosphate synthase large subunit: carB (HPSNT_04770); carbamoyl-phosphate synthase small subunit: HPSNT_06205.
- L-Arginine => L-Ornithine + Urea. L-Arginine + H2O <=> L-Ornithine + Urea (R00551, EC 3.5.3.1). Catalysed by arginase: HPSNT_07635.
- L-Glutamate <=> Ammonia. L-Glutamate + NADP+ + H2O <=> 2-Oxoglutarate + Ammonia + NADPH + H+ (R00248, EC 1.4.1.4). Catalysed by glutamate dehydrogenase (NADP+): HPSNT_05325.
- L-Glutamine => Ammonia. L-Glutamine + H2O <=> L-Glutamate + Ammonia (R00256, EC 6.3.5.5). Catalysed by carbamoyl-phosphate synthase large subunit: carB; carbamoyl-phosphate synthase small subunit: HPSNT_06205.
- Urea => Ammonia + HCO3-. Urea + 2 H2O <=> HCO3- + 2 Ammonia (R13420, EC 3.5.1.5). Catalysed by urease subunit alpha: ureB (HPSNT_00535); urease subunit gamma/beta: HPSNT_00540.
- 2-Oxoglutarate => L-Glutamate. L-Aspartate + 2-Oxoglutarate <=> Oxaloacetate + L-Glutamate (R00355, EC 2.6.1.1). Catalysed by aspartate aminotransferase: HPSNT_03470.
